One carbon pool by folate in Gardnerella vaginalis
Subsystem of 2702.299 (emmamglass/Gardnerella_Pangenome), a genome-scale metabolic model of Gardnerella vaginalis. It holds 14 reactions and 10 genes.
The model file names no subsystems; reactions are grouped by the subsystem or pathway that their identifiers have in BiGG, VMH, KEGG or MetaCyc, so a group may be only a fragment of its pathway.
Identifiers like lrr:N134_06780 are KEGG genes, often of other species, which seem to stand in for this genome's matching genes.

- ATP + 5-Formyltetrahydrofolate → ADP + Phosphate + 5-10-Methenyltetrahydrofolate in the cytosol. 5-Formyltetrahydrofolate Cyclo-Ligase (EC 6.3.3.2), encoded by lrr:N134_06780 or lpil:LIP_0154.
- 2 H+ + Tetrahydrofolate + N-Formyl-GAR ⇌ 5-10-Methenyltetrahydrofolate + H2O + GAR in the cytosol. N2-Formyl-N1-(5-phospho-D-ribosyl)glycinamide formyltransferase (EC 2.1.2.2), encoded by lrt:LRI_1814.
- H+ + 10-Formyltetrahydrofolate ⇌ H2O + 5-10-Methenyltetrahydrofolate in the cytosol. Methenyltetrahydrofolate Cyclohydrolase (EC 3.5.4.9), encoded by lmu:LBLM1_03495.
- NADPH + 5-10-Methenyltetrahydrofolate ⇌ NADP + 5-10-Methylenetetrahydrofolate in the cytosol. Methylenetetrahydrofolate Dehydrogenase (Nadp+) (EC 1.5.1.5), encoded by lmu:LBLM1_03495.
- NADH + H+ + 5-10-Methylenetetrahydrofolate ⇌ 5-Methyltetrahydrofolate + NAD in the cytosol. 5-Methyltetrahydrofolate:Nad+ Oxidoreductase (EC 1.5.1.20), encoded by carn:FPV25_05985.
- NADPH + H+ + 5-10-Methylenetetrahydrofolate ⇌ NADP + 5-Methyltetrahydrofolate in the cytosol. 5,10-methylenetetrahydrofolate reductase (FADH)-(NADP) (EC 1.5.1.20), encoded by carn:FPV25_05985.
- 10-Formyltetrahydrofolate + L-Methionyl-tRNA ⇌ N-Formylmethionyl-tRNA + H+ + Tetrahydrofolate in the cytosol. 10-Formyltetrahydrofolate:L-methionyl-tRNA N-formyltransferase (EC 2.1.2.9), encoded by lrr:N134_06575 or tmr:Tmar_0918 or eat:EAT1b_2867.
- Folate + 2 NADPH + 2 H+ ⇌ 2 NADP + Tetrahydrofolate in the cytosol. 5,6,7,8-Tetrahydrofolate:Nadp+ Oxidoreductase (EC 1.5.1.3), encoded by lor:AYI71_04175.
- NADP + Tetrahydrofolate ⇌ NADPH + H+ + Dihydrofolate in the cytosol. 5,6,7,8-tetrahydrofolate:NADP+ oxidoreductase (EC 1.5.1.3), encoded by lor:AYI71_04175.
- NAD + Dihydrofolate ⇌ NADH + H+ + Folate in the cytosol. Dihydrofolate:NAD+ oxidoreductase (EC 1.5.1.3), encoded by lor:AYI71_04175.
- 2 NAD + Tetrahydrofolate ⇌ 2 NADH + 2 H+ + Folate in the cytosol. 5,6,7,8-Tetrahydrofolate:NAD+ oxidoreductase (EC 1.5.1.3), encoded by lor:AYI71_04175.
- NADP + Dihydrofolate ⇌ NADPH + H+ + Folate in the cytosol. Dihydrofolate:NADP+ oxidoreductase (EC 1.5.1.3), encoded by lor:AYI71_04175.
- NADH + H+ + Dihydrofolate ⇌ NAD + Tetrahydrofolate in the cytosol. 5,6,7,8-Tetrahydrofolate:NAD+ oxidoreductase (EC 1.5.1.3), encoded by lor:AYI71_04175.
- ATP + Formate + Tetrahydrofolate ⇌ ADP + Phosphate + 10-Formyltetrahydrofolate in the cytosol. Formate--Tetrahydrofolate Ligase (EC 6.3.4.3), encoded by lor:AYI71_01465.